TETRAHYDROBIOPTERIN METABOLISM in Finegoldia magna ATCC 29328
Subsystem of Finegoldia magna ATCC 29328 (cgj-tang/MAMBO_MCMC_run), a genome-scale metabolic model of Finegoldia magna ATCC 29328. It holds 3 reactions and 1 gene.
The model file names no subsystems; reactions are grouped by the subsystem or pathway that their identifiers have in BiGG, VMH, KEGG or MetaCyc, so a group may be only a fragment of its pathway.

- GTP + H2O -> Formamidopyrimidine nucleoside triphosphate in the cytosol. GTP 7,8-8,9-dihydrolase Folate biosynthesis EC:3.5.4.16, encoded by g.927.peg.274.
- 7,8-dihydroneopterin 3'-triphosphate(4-) + H2O -> 2,5-Diamino-6-(5-triphosphoryl-3,4-trihydroxy-2-oxopentyl)- amino-4-oxopyrimidine in the cytosol. 2-Amino-4-hydroxy-6-(erythro-1,2,3-trihydroxypropyl) dihydropteridine triphosphate 7,8-8,9-dihydrolase Folate biosynthesis EC:3.5.4.16, encoded by g.927.peg.274.
- 2,5-Diaminopyrimidine nucleoside triphosphate -> 2,5-Diamino-6-(5-triphosphoryl-3,4-trihydroxy-2-oxopentyl)- amino-4-oxopyrimidine in the cytosol. GTP 7,8-8,9-dihydrolase Folate biosynthesis EC:3.5.4.16, encoded by g.927.peg.274.